# Cardiolipin Biosynthesis CL(22:5(7Z,10Z,13Z,16Z,19Z)/22:5(4Z,7Z,10Z,13Z,16Z)/20:4(5Z,8Z,11Z,14Z)/16:1(9Z)) (SMP0341095)

Organism: Mus musculus
Category: Metabolite Pathway / Metabolic

## Summary
Cardiolipin (CL) is an important component of the inner mitochondrial membrane where it constitutes about 20% of the total lipid composition. It is essential for the optimal function of numerous enzymes that are involved in mitochondrial energy metabolism (Wikipedia). Cardiolipin biosynthesis occurs mainly in the mitochondria, but there also exists an alternative synthesis route for CDP-diacylglycerol that takes place in the endoplasmic reticulum. This second route may supplement this pathway. All membrane-localized enzymes are coloured dark green in the image. First, dihydroxyacetone phosphate (or glycerone phosphate) from glycolysis is used by the cytosolic enzyme glycerol-3-phosphate dehydrogenase [NAD(+)] to synthesize sn-glycerol 3-phosphate. Second, the mitochondrial outer membrane enzyme glycerol-3-phosphate acyltransferase esterifies an acyl-group to the sn-1 position of sn-glycerol 3-phosphate to form 1-acyl-sn-glycerol 3-phosphate (lysophosphatidic acid or LPA). Third, the enzyme 1-acyl-sn-glycerol-3-phosphate acyltransferase converts LPA into phosphatidic acid (PA or 1,2-diacyl-sn-glycerol 3-phosphate) by esterifying an acyl-group to the sn-2 position of the glycerol backbone. PA is then transferred to the inner mitochondrial membrane to continue cardiolipin synthesis. Fourth, magnesium-dependent phosphatidate cytidylyltransferase catalyzes the conversion of PA into CDP-diacylglycerol. Fifth, CDP-diacylglycerol--glycerol-3-phosphate 3-phosphatidyltransferase synthesizes phosphatidylglycerophosphate (PGP). Sixth, phosphatidylglycerophosphatase and protein-tyrosine phosphatase dephosphorylates PGP to form phosphatidylglycerol (PG). Last, cardiolipin synthase catalyzes the synthesis of cardiolipin by transferring a phosphatidyl group from a second CDP-diacylglycerol to PG. It requires a divalent metal cation cofactor.

## References
PMID 3027100, PMID 3755721, PMID 3015943, PMID 1721057, PMID 16682971, PMID 16141072